Cardiolipin Biosynthesis CL(a-13:0/i-14:0/i-13:0/i-21:0) (SMP0046039, PW046945)

Organism: Homo sapiens
Category: Disease

Description:
Cardiolipin (CL) is an important component of the inner mitochondrial membrane where it constitutes about 20% of the total lipid composition. It is essential for the optimal function of numerous enzymes that are involved in mitochondrial energy metabolism. (Wikipedia) Cardiolipin biosynthesis occurs mainly in the mitochondria, but there also exists an alternative synthesis route for CDP-diacylglycerol that takes place in the endoplasmic reticulum. This second route may supplement this pathway. All membrane-localized enzymes are coloured dark green in the image. First, dihydroxyacetone phosphate (or glycerone phosphate) from glycolysis is used by the cytosolic enzyme glycerol-3-phosphate dehydrogenase [NAD(+)] to synthesize sn-glycerol 3-phosphate. Second, the mitochondrial outer membrane enzyme glycerol-3-phosphate acyltransferase esterifies an acyl-group to the sn-1 position of sn-glycerol 3-phosphate to form 1-acyl-sn-glycerol 3-phosphate (lysophosphatidic acid or LPA). Third, the enzyme 1-acyl-sn-glycerol-3-phosphate acyltransferase converts LPA into phosphatidic acid (PA or 1,2-diacyl-sn-glycerol 3-phosphate) by esterifying an acyl-group to the sn-2 position of the glycerol backbone. PA is then transferred to the inner mitochondrial membrane to continue cardiolipin synthesis. Fourth, magnesium-dependent phosphatidate cytidylyltransferase catalyzes the conversion of PA into CDP-diacylglycerol. Fifth, CDP-diacylglycerol--glycerol-3-phosphate 3-phosphatidyltransferase synthesizes phosphatidylglycerophosphate (PGP). Sixth, phosphatidylglycerophosphatase and protein-tyrosine phosphatase dephosphorylates PGP to form phosphatidylglycerol (PG). Last, cardiolipin synthase catalyzes the synthesis of cardiolipin by transferring a phosphatidyl group from a second CDP-diacylglycerol to PG. It requires a divalent metal cation cofactor. Newly synthesized cardiolipins undergo remodeling, a process carried out by the enzyme tafazzin. A mutated tafazzin gene disrupts this post-synthetic remodeling and causes Barth syndrome (BTHS), an X-linked human disease (PMID: 16973164). BTHS patients seem to lack acyl specificity and consequently, many potential cardiolipin species can exist (PMID: 16226238).

Reactions:
1. NADH + Dihydroxyacetone phosphate + Hydrogen Ion => NAD + Glycerol 3-phosphate; catalyst: Glycerol-3-phosphate dehydrogenase [NAD(+)], cytoplasmic (GPD1)
2. Anteisotridecanoyl-CoA + Glycerol 3-phosphate => Coenzyme A + LPA(a-13:0/0:0); catalyst: Glycerol-3-phosphate acyltransferase 1, mitochondrial (GPAM)
3. LPA(a-13:0/0:0) + Isotetradecanoyl-CoA => Coenzyme A + PA(a-13:0/i-14:0); catalyst: 1-acyl-sn-glycerol-3-phosphate acyltransferase epsilon (AGPAT5)
4. Cytidine triphosphate + PA(a-13:0/i-14:0) => CDP-DG(a-13:0/i-14:0) + Pyrophosphate; catalyst: Phosphatidate cytidylyltransferase 2 (CDS2); EC 2.7.7.41
5. CDP-DG(a-13:0/i-14:0) + Glycerol 3-phosphate => Cytidine monophosphate + PGP(a-13:0/i-14:0); catalyst: CDP-diacylglycerol--glycerol-3-phosphate 3-phosphatidyltransferase, mitochondrial (PGS1); EC 2.7.8.5
6. Water + PGP(a-13:0/i-14:0) => PG(a-13:0/i-14:0) + Phosphate; catalyst: Phosphatidylglycerophosphatase and protein-tyrosine phosphatase 1 (PTPMT1)
7. CDP-DG(i-13:0/i-21:0) + PG(a-13:0/i-14:0) => Cytidine monophosphate + CL(a-13:0/i-14:0/i-13:0/i-21:0); catalyst: Cardiolipin synthase (CRLS1)

Linked pathways:
Glycolysis via Dihydroxyacetone phosphate

Proteins:
Phosphatidate cytidylyltransferase 2 (CDS2, O95674); Cardiolipin synthase (CRLS1, Q9UJA2); CDP-diacylglycerol--glycerol-3-phosphate 3-phosphatidyltransferase, mitochondrial (PGS1, Q32NB8); Glycerol-3-phosphate acyltransferase 1, mitochondrial (GPAM, Q9HCL2); Glycerol-3-phosphate dehydrogenase [NAD(+)], cytoplasmic (GPD1, P21695); Phosphatidylglycerophosphatase and protein-tyrosine phosphatase 1 (PTPMT1, Q8WUK0); 1-acyl-sn-glycerol-3-phosphate acyltransferase epsilon (AGPAT5, Q9NUQ2)

Metabolites:
Anteisotridecanoyl-CoA; CDP-DG(a-13:0/i-14:0); CDP-DG(i-13:0/i-21:0); CL(a-13:0/i-14:0/i-13:0/i-21:0); Coenzyme A; Cytidine monophosphate; Cytidine triphosphate; Dihydroxyacetone phosphate; Glycerol 3-phosphate; Hydrogen Ion; Isotetradecanoyl-CoA; LPA(a-13:0/0:0); NAD; NADH; PA(a-13:0/i-14:0); PG(a-13:0/i-14:0); PGP(a-13:0/i-14:0); Phosphate; Pyrophosphate; Water

References:
PMID 16678169, PMID 21173190, PMID 22409430, PMID 18238778, PMID 16460752, PMID 24549054, PMID 7772607, PMID 14702039, PMID 17974005